Sulfur metabolism in an organism or community that the file does not name
Subsystem of damyloliticus (SophiaSantos/DesignOptimizationMicrobialCommunities), a genome-scale metabolic model of an organism or community that the file does not name. It holds 3 reactions.
The model file names no subsystems; reactions are grouped by the subsystem or pathway that their identifiers have in BiGG, VMH, KEGG or MetaCyc, so a group may be only a fragment of its pathway.

- Thioredoxin + 3'-Phosphoadenylyl sulfate -> Thioredoxin disulfide + Sulfite + Adenosine 3',5'-bisphosphate in the cytoplasmic. Thioredoxin + 3'-Phosphoadenylyl sulfate => Thioredoxin disulfide + Sulfite + Adenosine 3',5'-bisphosphate, no gene assigned.
- 3 NADPH + Sulfite + 3 H+ -> 3 NADP+ + 3 H2O + Hydrogen sulfide in the cytoplasmic. 3 NADPH + 3 H+ + Sulfite => 3 H2O + 3 NADP+ + Hydrogen sulfide, no gene assigned.
- Sulfite + H2O -> 2 H+ + Sulfate in the cytoplasmic. H2O + Sulfite => Sulfate + 2 H+, no gene assigned.